tRNA charging in an organism or community that the file does not name
Subsystem of output_orthofinder_from_UTI89 (PaulineGHG/aucomana), a genome-scale metabolic model of an organism or community that the file does not name. It holds 21 reactions and 26 genes.

reaction | equation | compartment | EC | gene rule | PMID
ALANINE--TRNA-LIGASE-RXN: alanyl-tRNA synthetase | a tRNAAla + ATP + L-alanine → an L-alanyl-[tRNAAla] + diphosphate + AMP | cytosol | - | LF82_0058 | -
ARGININE--TRNA-LIGASE-RXN: arginine tRNA synthetase | a tRNAArg + L-arginine + ATP → an L-arginyl-[tRNAArg] + diphosphate + AMP | cytosol | - | LF82_0128 | -
ASPARAGINE--TRNA-LIGASE-RXN: asparagine tRNA synthetase | tRNAAsn + ATP + L-asparagine → an L-asparaginyl-[tRNAAsn] + diphosphate + AMP | cytosol | - | LF82_0168 | -
ASPARTATE--TRNA-LIGASE-RXN: aspartyl-tRNA synthetase | ATP + tRNAasp + L-aspartate → an L-aspartyl-[tRNAasp] + diphosphate + AMP | cytosol | - | LF82_0175 | -
CYSTEINE--TRNA-LIGASE-RXN: cysteinyl-tRNA synthetase (Cysteine--tRNA ligase) | a tRNACys + ATP + L-cysteine → an L-cysteinyl-[tRNACys] + diphosphate + AMP | cytosol | - | LF82_0423 | -
GLURS-RXN: glutamyl-tRNA synthetase | ATP + a tRNAglu + L-glutamate → an L-glutamyl-[tRNAGlu] + diphosphate + AMP | cytosol | - | (LF82_2473) or (LF82_0888) | -
GLUTAMINE--TRNA-LIGASE-RXN: glutaminyl-tRNA synthetase | a tRNAGln + ATP + L-glutamine → an L-glutaminyl-[tRNAGln] + diphosphate + AMP | cytosol | - | LF82_0856 | -
GLYCINE--TRNA-LIGASE-RXN: glycine tRNA synthetase | a tRNAGly + glycine + ATP → a glycyl-[tRNAGly] + diphosphate + AMP | cytosol | - | (LF82_0893) or (LF82_0892) | -
HISTIDINE--TRNA-LIGASE-RXN: histidine tRNA synthetase | a tRNAHis + ATP + L-histidine → an L-histidyl-[tRNAHis] + diphosphate + AMP | cytosol | - | LF82_1011 | -
ISOLEUCINE--TRNA-LIGASE-RXN: isoleucyl-tRNA synthetase | a tRNAIle + L-isoleucine + ATP → an L-isoleucyl-[tRNAIle] + diphosphate + AMP | cytosol | - | LF82_1096 | -
LEUCINE--TRNA-LIGASE-RXN: leucyl-tRNA synthetase | a tRNALeu + ATP + L-leucine → an L-leucyl-[tRNALeu] + diphosphate + AMP | cytosol | - | LF82_1186 | -
LYSINE--TRNA-LIGASE-RXN: lysyl-tRNA synthetase, heat inducible | L-lysine + ATP + a tRNALys → an L-lysyl-[tRNALys] + diphosphate + AMP | cytosol | - | (LF82_1243) or (LF82_1245) or (LF82_1693) | -
METHIONINE--TRNA-LIGASE-RXN: methionyl-tRNA synthetase | elongator tRNAMet + ATP + L-methionine → an L-methionyl-[elongator tRNAMet] + diphosphate + AMP | cytosol | - | LF82_1322 | -
PHENYLALANINE--TRNA-LIGASE-RXN: phenylalanyl-tRNA synthetase | ATP + a tRNAPhe + L-phenylalanine → an L-phenylalanyl-[tRNAPhe] + diphosphate + AMP | cytosol | - | (LF82_1638) or (LF82_1639) | -
PROLINE--TRNA-LIGASE-RXN: prolyl-tRNA synthetase | a tRNAPro + L-proline + ATP → an L-prolyl-[tRNAPro] + diphosphate + AMP | cytosol | - | LF82_1734 | -
RXN-16165: methionyl-tRNA synthetase | initiator tRNAMet + L-methionine + ATP → an L-methionyl-[initiator tRNAMet] + diphosphate + AMP | cytosol | - | LF82_1322 | -
SERINE--TRNA-LIGASE-RXN: seryl-tRNA synthetase | a tRNAser + L-serine + ATP → AMP + an L-seryl-[tRNAser] + diphosphate | cytosol | - | LF82_2118 | -
THREONINE--TRNA-LIGASE-RXN: threonyl-tRNA synthetase | a tRNAThr + L-threonine + ATP → an L-threonyl-[tRNAThr] + diphosphate + AMP | cytosol | - | LF82_2262 | -
TRYPTOPHAN--TRNA-LIGASE-RXN: tryptophan tRNA synthetase | a tRNATrp + ATP + L-tryptophan → AMP + diphosphate + an L-tryptophanyl-[tRNATrp] | cytosol | - | LF82_2316 | -
TYROSINE--TRNA-LIGASE-RXN: tyrosyl-tRNA synthetase | a tRNATyr + L-tyrosine + ATP → an L-tyrosyl-[tRNATyr] + diphosphate + AMP | cytosol | - | (LF82_2342) or (LF82_3226) | -
VALINE--TRNA-LIGASE-RXN: valyl-tRNA synthetase | a tRNAVal + L-valine + ATP → an L-valyl-[tRNAVal] + diphosphate + AMP | cytosol | - | LF82_2407 | -